Model Exported from COBRA Toolbox (hongzhonglu/yeast_GEM_multi_omics_analysis): Glycerophospholipid metabolism
Organism: Saccharomyces cerevisiae S288C
135 reactions and 21 genes.

- dihydroxyacetone phosphate + H+ + NADH → glycerol 3-phosphate + NAD in the cytoplasm. glycerol-3-phosphate dehydrogenase (NAD), encoded by GPD1 [YDL022W] or GPD2 [YOL059W].
- H+ + NADPH + acylglycerone phosphate (18:0) → NADP(+) + 1-acyl-sn-glycerol 3-phosphate (18:0) in the cytoplasm. acyl dhap reductase (18:0), ER membrane, encoded by AYR1 [YIL124W].
- phosphatidate (1-16:0, 2-16:1) + CTP + H+ ⇌ diphosphate + CDP-diacylglycerol (1-16:0, 2-16:1) in the cytoplasm. CDP-diacylglycerol synthase (1-16:0, 2-16:1), mitochondrial membrane, encoded by CDS1 [YBR029C].
- CDP-diacylglycerol (1-16:0, 2-16:1) + phosphatidylglycerol (1-16:0, 2-16:1) → 2 H+ + CMP + cardiolipin (1-16:0, 2-16:1, 3-16:0, 4-16:1) in the cytoplasm. CL synthase (1-16:0, 2-16:1, 3-16:0, 4-16:1), mitochondrial membrane, encoded by CRD1 [YDL142C]. model.S(1588,1240) curated (PR #222)
- H2O + cardiolipin (1-16:0, 2-16:1, 3-16:0, 4-16:1) → H+ + palmitate + monolysocardiolipin (1-16:0, 2-16:1, 4-16:1) in the cytoplasm. CL (1-16:0, 2-16:1, 3-16:0, 4-16:1) phospholipase (3-position), mitochondrial membrane, encoded by CLD1 [YGR110W].
- CTP + H+ + phosphatidate (1-16:1, 2-16:1) ⇌ diphosphate + CDP-diacylglycerol (1-16:1, 2-16:1) in the cytoplasm. CDP-diacylglycerol synthase (1-16:1, 2-16:1), mitochondrial membrane, encoded by CDS1 [YBR029C].
- CTP + H+ + phosphatidate (1-18:0, 2-16:1) ⇌ diphosphate + CDP-diacylglycerol (1-18:0, 2-16:1) in the cytoplasm. CDP-diacylglycerol synthase (1-18:0, 2-16:1), mitochondrial membrane, encoded by CDS1 [YBR029C].
- CTP + H+ + phosphatidate (1-18:1, 2-16:1) ⇌ diphosphate + CDP-diacylglycerol (1-18:1, 2-16:1) in the cytoplasm. CDP-diacylglycerol synthase (1-18:1, 2-16:1), mitochondrial membrane, encoded by CDS1 [YBR029C].
- CTP + H+ + phosphatidate (1-16:0, 2-18:1) ⇌ diphosphate + CDP-diacylglycerol (1-16:0, 2-18:1) in the cytoplasm. CDP-diacylglycerol synthase (1-16:0, 2-18:1), mitochondrial membrane, encoded by CDS1 [YBR029C].
- CDP-diacylglycerol (1-16:0, 2-18:1) + phosphatidylglycerol (1-16:0, 2-18:1) → 2 H+ + CMP + cardiolipin (1-16:0, 2-18:1, 3-16:0, 4-18:1) in the cytoplasm. CL synthase (1-16:0, 2-18:1, 3-16:0, 4-18:1), mitochondrial membrane, encoded by CRD1 [YDL142C]. model.S(1588,1268) curated (PR #222)
- H2O + cardiolipin (1-16:0, 2-18:1, 3-16:0, 4-18:1) → H+ + palmitate + monolysocardiolipin (1-16:0, 2-18:1, 4-18:1) in the cytoplasm. CL (1-16:0, 2-18:1, 3-16:0, 4-18:1) phospholipase (3-position), mitochondrial membrane, encoded by CLD1 [YGR110W].
- CTP + H+ + phosphatidate (1-16:1, 2-18:1) ⇌ diphosphate + CDP-diacylglycerol (1-16:1, 2-18:1) in the cytoplasm. CDP-diacylglycerol synthase (1-16:1, 2-18:1), mitochondrial membrane, encoded by CDS1 [YBR029C].
- phosphatidyl-L-serine (1-16:0, 2-16:1) → CO2 + phosphatidylethanolamine (1-16:0, 2-16:1) in the cytoplasm. PS decarboxylase (1-16:0, 2-16:1), mitochondrial membrane, encoded by PSD1 [YNL169C]. model.S(1588,1156) curated (PR #222)
- phosphatidyl-L-serine (1-16:1, 2-16:1) → CO2 + phosphatidylethanolamine (1-16:1, 2-16:1) in the cytoplasm. PS decarboxylase (1-16:1, 2-16:1), mitochondrial membrane, encoded by PSD1 [YNL169C]. model.S(1588,1157) curated (PR #222)
- phosphatidyl-L-serine (1-18:0, 2-16:1) → CO2 + phosphatidylethanolamine (1-18:0, 2-16:1) in the cytoplasm. PS decarboxylase (1-18:0, 2-16:1), mitochondrial membrane, encoded by PSD1 [YNL169C]. model.S(1588,1158) curated (PR #222)
- phosphatidyl-L-serine (1-16:0, 2-18:1) → CO2 + phosphatidylethanolamine (1-16:0, 2-18:1) in the cytoplasm. PS decarboxylase (1-16:0, 2-18:1), mitochondrial membrane, encoded by PSD1 [YNL169C]. model.S(1588,1160) curated (PR #222)
- phosphatidyl-L-serine (1-18:1, 2-18:1) → CO2 + phosphatidylethanolamine (1-18:1, 2-18:1) in the cytoplasm. PS decarboxylase (1-18:1, 2-18:1), mitochondrial membrane, encoded by PSD1 [YNL169C]. model.S(1588,1163) curated (PR #222)
- phosphatidylethanolamine (1-16:0, 2-16:1) + S-adenosyl-L-methionine → H+ + S-adenosyl-L-homocysteine + phosphatidyl-N-methylethanolamine (1-16:0, 2-16:1) in the cytoplasm. PE methyltransferase (1-16:0, 2-16:1), ER membrane, encoded by CHO2 [YGR157W] or OPI3 [YJR073C].
- S-adenosyl-L-methionine + phosphatidyl-N-methylethanolamine (1-16:0, 2-16:1) → H+ + S-adenosyl-L-homocysteine + phosphatidyl-N,N-dimethylethanolamine (1-16:0, 2-16:1) in the cytoplasm. phosphatidyl-N-methylethanolamine methyltransferase (1-16:0, 2-16:1), ER membrane, encoded by OPI3 [YJR073C].
- S-adenosyl-L-methionine + phosphatidyl-N,N-dimethylethanolamine (1-16:0, 2-16:1) → H+ + S-adenosyl-L-homocysteine + phosphatidylcholine (1-16:0, 2-16:1) in the cytoplasm. phosphatidyl-N,N-dimethylethanolamine methyltransferase (1-16:0, 2-16:1), ER membrane, encoded by OPI3 [YJR073C].
- H2O + phosphatidylcholine (1-16:0, 2-16:1) → H+ + palmitoleate + 1-acylglycerophosphocholine (16:0) in the cytoplasm. PC phospholipase B (1-16:0, 2-16:1), ER membrane, encoded by NTE1 [YML059C].
- H2O + 1-acylglycerophosphocholine (16:0) → H+ + palmitate + sn-glycero-3-phosphocholine in the cytoplasm. LPC phospholipase B (16:0), ER membrane, encoded by NTE1 [YML059C].
- S-adenosyl-L-methionine + phosphatidylethanolamine (1-16:1, 2-16:1) → H+ + S-adenosyl-L-homocysteine + phosphatidyl-N-methylethanolamine (1-16:1, 2-16:1) in the cytoplasm. PE methyltransferase (1-16:1, 2-16:1), ER membrane, encoded by CHO2 [YGR157W] or OPI3 [YJR073C].
- S-adenosyl-L-methionine + phosphatidyl-N-methylethanolamine (1-16:1, 2-16:1) → H+ + S-adenosyl-L-homocysteine + phosphatidyl-N,N-dimethylethanolamine (1-16:1, 2-16:1) in the cytoplasm. phosphatidyl-N-methylethanolamine methyltransferase (1-16:1, 2-16:1), ER membrane, encoded by OPI3 [YJR073C].
- S-adenosyl-L-methionine + phosphatidyl-N,N-dimethylethanolamine (1-16:1, 2-16:1) → H+ + S-adenosyl-L-homocysteine + phosphatidylcholine (1-16:1, 2-16:1) in the cytoplasm. phosphatidyl-N,N-dimethylethanolamine methyltransferase (1-16:1, 2-16:1), ER membrane, encoded by OPI3 [YJR073C].
- H2O + phosphatidylcholine (1-16:1, 2-16:1) → H+ + palmitoleate + 1-acylglycerophosphocholine (16:1) in the cytoplasm. PC phospholipase B (1-16:1, 2-16:1), ER membrane, encoded by NTE1 [YML059C].
- H2O + 1-acylglycerophosphocholine (16:1) → H+ + palmitoleate + sn-glycero-3-phosphocholine in the cytoplasm. LPC phospholipase B (16:1), ER membrane, encoded by NTE1 [YML059C].
- S-adenosyl-L-methionine + phosphatidylethanolamine (1-18:0, 2-16:1) → H+ + S-adenosyl-L-homocysteine + phosphatidyl-N-methylethanolamine (1-18:0, 2-16:1) in the cytoplasm. PE methyltransferase (1-18:0, 2-16:1), ER membrane, encoded by CHO2 [YGR157W] or OPI3 [YJR073C].
- S-adenosyl-L-methionine + phosphatidyl-N-methylethanolamine (1-18:0, 2-16:1) → H+ + S-adenosyl-L-homocysteine + phosphatidyl-N,N-dimethylethanolamine (1-18:0, 2-16:1) in the cytoplasm. phosphatidyl-N-methylethanolamine methyltransferase (1-18:0, 2-16:1), ER membrane, encoded by OPI3 [YJR073C].
- S-adenosyl-L-methionine + phosphatidyl-N,N-dimethylethanolamine (1-18:0, 2-16:1) → H+ + S-adenosyl-L-homocysteine + phosphatidylcholine (1-18:0, 2-16:1) in the cytoplasm. phosphatidyl-N,N-dimethylethanolamine methyltransferase (1-18:0, 2-16:1), ER membrane, encoded by OPI3 [YJR073C].
- H2O + phosphatidylcholine (1-18:0, 2-16:1) → H+ + palmitoleate + 1-acylglycerophosphocholine (18:0) in the cytoplasm. PC phospholipase B (1-18:0, 2-16:1), ER membrane, encoded by NTE1 [YML059C].
- H2O + 1-acylglycerophosphocholine (18:0) → H+ + stearate + sn-glycero-3-phosphocholine in the cytoplasm. LPC phospholipase B (18:0), ER membrane, encoded by NTE1 [YML059C].
- S-adenosyl-L-methionine + phosphatidylethanolamine (1-16:1, 2-18:1) → H+ + S-adenosyl-L-homocysteine + phosphatidyl-N-methylethanolamine (1-16:1, 2-18:1) in the cytoplasm. PE methyltransferase (1-16:1, 2-18:1), ER membrane, encoded by CHO2 [YGR157W] or OPI3 [YJR073C].
- S-adenosyl-L-methionine + phosphatidyl-N-methylethanolamine (1-16:1, 2-18:1) → H+ + S-adenosyl-L-homocysteine + phosphatidyl-N,N-dimethylethanolamine (1-16:1, 2-18:1) in the cytoplasm. phosphatidyl-N-methylethanolamine methyltransferase (1-16:1, 2-18:1), ER membrane, encoded by OPI3 [YJR073C].
- S-adenosyl-L-methionine + phosphatidyl-N,N-dimethylethanolamine (1-16:1, 2-18:1) → H+ + S-adenosyl-L-homocysteine + phosphatidylcholine (1-16:1, 2-18:1) in the cytoplasm. phosphatidyl-N,N-dimethylethanolamine methyltransferase (1-16:1, 2-18:1), ER membrane, encoded by OPI3 [YJR073C].
- H2O + phosphatidylcholine (1-16:1, 2-18:1) → H+ + oleate + 1-acylglycerophosphocholine (16:1) in the cytoplasm. PC phospholipase B (1-16:1, 2-18:1), ER membrane, encoded by NTE1 [YML059C].
- S-adenosyl-L-methionine + phosphatidylethanolamine (1-18:0, 2-18:1) → H+ + S-adenosyl-L-homocysteine + phosphatidyl-N-methylethanolamine (1-18:0, 2-18:1) in the cytoplasm. PE methyltransferase (1-18:0, 2-18:1), ER membrane, encoded by CHO2 [YGR157W] or OPI3 [YJR073C].
- S-adenosyl-L-methionine + phosphatidyl-N-methylethanolamine (1-18:0, 2-18:1) → H+ + S-adenosyl-L-homocysteine + phosphatidyl-N,N-dimethylethanolamine (1-18:0, 2-18:1) in the cytoplasm. phosphatidyl-N-methylethanolamine methyltransferase (1-18:0, 2-18:1), ER membrane, encoded by OPI3 [YJR073C].
- S-adenosyl-L-methionine + phosphatidyl-N,N-dimethylethanolamine (1-18:0, 2-18:1) → H+ + S-adenosyl-L-homocysteine + phosphatidylcholine (1-18:0, 2-18:1) in the cytoplasm. phosphatidyl-N,N-dimethylethanolamine methyltransferase (1-18:0, 2-18:1), ER membrane, encoded by OPI3 [YJR073C].
- H2O + phosphatidylcholine (1-18:0, 2-18:1) → H+ + oleate + 1-acylglycerophosphocholine (18:0) in the cytoplasm. PC phospholipase B (1-18:0, 2-18:1), ER membrane, encoded by NTE1 [YML059C].
- H+ + diglyceride (1-16:0, 2-16:1) + CTP → phosphatidate (1-16:0, 2-16:1) + CDP in the cytoplasm. DAG kinase (1-16:0, 2-16:1), ER membrane, encoded by DGK1 [YOR311C]. model.S(1281,1204) curated (PR #222)
- H+ + phosphatidate (1-16:0, 2-16:1) + CTP ⇌ diphosphate + CDP-diacylglycerol (1-16:0, 2-16:1) in the cytoplasm. CDP-diacylglycerol synthase (1-16:0, 2-16:1), ER membrane, encoded by CDS1 [YBR029C].
- CDP-diacylglycerol (1-16:0, 2-16:1) + L-serine → 2 H+ + CMP + phosphatidyl-L-serine (1-16:0, 2-16:1) in the cytoplasm. PS synthase (1-16:0, 2-16:1), ER membrane, encoded by CHO1 [YER026C]. model.S(1281,1138) curated (PR #222)
- H+ + diglyceride (1-16:1, 2-16:1) + CTP → phosphatidate (1-16:1, 2-16:1) + CDP in the cytoplasm. DAG kinase (1-16:1, 2-16:1), ER membrane, encoded by DGK1 [YOR311C]. model.S(1281,1205) curated (PR #222)
- H+ + phosphatidate (1-16:1, 2-16:1) + CTP ⇌ diphosphate + CDP-diacylglycerol (1-16:1, 2-16:1) in the cytoplasm. CDP-diacylglycerol synthase (1-16:1, 2-16:1), ER membrane, encoded by CDS1 [YBR029C].
- CDP-diacylglycerol (1-16:1, 2-16:1) + L-serine → 2 H+ + CMP + phosphatidyl-L-serine (1-16:1, 2-16:1) in the cytoplasm. PS synthase (1-16:1, 2-16:1), ER membrane, encoded by CHO1 [YER026C]. model.S(1281,1139) curated (PR #222)
- H+ + diglyceride (1-18:0, 2-16:1) + CTP → phosphatidate (1-18:0, 2-16:1) + CDP in the cytoplasm. DAG kinase (1-18:0, 2-16:1), ER membrane, encoded by DGK1 [YOR311C]. model.S(1281,1206) curated (PR #222)
- H+ + phosphatidate (1-18:0, 2-16:1) + CTP ⇌ diphosphate + CDP-diacylglycerol (1-18:0, 2-16:1) in the cytoplasm. CDP-diacylglycerol synthase (1-18:0, 2-16:1), ER membrane, encoded by CDS1 [YBR029C].
- CDP-diacylglycerol (1-18:0, 2-16:1) + L-serine → 2 H+ + CMP + phosphatidyl-L-serine (1-18:0, 2-16:1) in the cytoplasm. PS synthase (1-18:0, 2-16:1), ER membrane, encoded by CHO1 [YER026C]. model.S(1281,1140) curated (PR #222)
- H+ + diglyceride (1-18:1, 2-16:1) + CTP → phosphatidate (1-18:1, 2-16:1) + CDP in the cytoplasm. DAG kinase (1-18:1, 2-16:1), ER membrane, encoded by DGK1 [YOR311C]. model.S(1281,1207) curated (PR #222)
- H+ + phosphatidate (1-18:1, 2-16:1) + CTP ⇌ diphosphate + CDP-diacylglycerol (1-18:1, 2-16:1) in the cytoplasm. CDP-diacylglycerol synthase (1-18:1, 2-16:1), ER membrane, encoded by CDS1 [YBR029C].
- H+ + diglyceride (1-16:0, 2-18:1) + CTP → phosphatidate (1-16:0, 2-18:1) + CDP in the cytoplasm. DAG kinase (1-16:0, 2-18:1), ER membrane, encoded by DGK1 [YOR311C]. model.S(1281,1208) curated (PR #222)
- H+ + phosphatidate (1-16:0, 2-18:1) + CTP ⇌ diphosphate + CDP-diacylglycerol (1-16:0, 2-18:1) in the cytoplasm. CDP-diacylglycerol synthase (1-16:0, 2-18:1), ER membrane, encoded by CDS1 [YBR029C].
- CDP-diacylglycerol (1-16:0, 2-18:1) + L-serine → 2 H+ + CMP + phosphatidyl-L-serine (1-16:0, 2-18:1) in the cytoplasm. PS synthase (1-16:0, 2-18:1), ER membrane, encoded by CHO1 [YER026C]. model.S(1281,1142) curated (PR #222)
- H+ + diglyceride (1-16:1, 2-18:1) + CTP → phosphatidate (1-16:1, 2-18:1) + CDP in the cytoplasm. DAG kinase (1-16:1, 2-18:1), ER membrane, encoded by DGK1 [YOR311C]. model.S(1281,1209) curated (PR #222)
- H+ + phosphatidate (1-16:1, 2-18:1) + CTP ⇌ diphosphate + CDP-diacylglycerol (1-16:1, 2-18:1) in the cytoplasm. CDP-diacylglycerol synthase (1-16:1, 2-18:1), ER membrane, encoded by CDS1 [YBR029C].
- H+ + diglyceride (1-18:0, 2-18:1) + CTP → phosphatidate (1-18:0, 2-18:1) + CDP in the cytoplasm. DAG kinase (1-18:0, 2-18:1), ER membrane, encoded by DGK1 [YOR311C]. model.S(1281,1210) curated (PR #222)
- H+ + phosphatidate (1-18:0, 2-18:1) + CTP ⇌ diphosphate + CDP-diacylglycerol (1-18:0, 2-18:1) in the cytoplasm. CDP-diacylglycerol synthase (1-18:0, 2-18:1), ER membrane, encoded by CDS1 [YBR029C].
- H+ + diglyceride (1-18:1, 2-18:1) + CTP → phosphatidate (1-18:1, 2-18:1) + CDP in the cytoplasm. DAG kinase (1-18:1, 2-18:1), ER membrane, encoded by DGK1 [YOR311C]. model.S(1281,1211) curated (PR #222)
- H+ + phosphatidate (1-18:1, 2-18:1) + CTP ⇌ diphosphate + CDP-diacylglycerol (1-18:1, 2-18:1) in the cytoplasm. CDP-diacylglycerol synthase (1-18:1, 2-18:1), ER membrane, encoded by CDS1 [YBR029C].
- diglyceride (1-18:1, 2-16:1) + CDP-ethanolamine → H+ + CMP + phosphatidylethanolamine (1-18:1, 2-16:1) in the cytoplasm. ethanolaminephosphotransferase (1-18:1, 2-16:1), ER membrane, encoded by EPT1 [YHR123W].
- S-adenosyl-L-methionine + phosphatidylethanolamine (1-18:1, 2-16:1) → H+ + S-adenosyl-L-homocysteine + phosphatidyl-N-methylethanolamine (1-18:1, 2-16:1) in the cytoplasm. PE methyltransferase (1-18:1, 2-16:1), ER membrane, encoded by CHO2 [YGR157W] or OPI3 [YJR073C].
- S-adenosyl-L-methionine + phosphatidyl-N-methylethanolamine (1-18:1, 2-16:1) → H+ + S-adenosyl-L-homocysteine + phosphatidyl-N,N-dimethylethanolamine (1-18:1, 2-16:1) in the cytoplasm. phosphatidyl-N-methylethanolamine methyltransferase (1-18:1, 2-16:1), ER membrane, encoded by OPI3 [YJR073C].
- S-adenosyl-L-methionine + phosphatidyl-N,N-dimethylethanolamine (1-18:1, 2-16:1) → H+ + S-adenosyl-L-homocysteine + phosphatidylcholine (1-18:1, 2-16:1) in the cytoplasm. phosphatidyl-N,N-dimethylethanolamine methyltransferase (1-18:1, 2-16:1), ER membrane, encoded by OPI3 [YJR073C].
- H2O + phosphatidylcholine (1-18:1, 2-16:1) → H+ + palmitoleate + 1-acylglycerophosphocholine (18:1) in the cytoplasm. PC phospholipase B (1-18:1, 2-16:1), ER membrane, encoded by NTE1 [YML059C].
- H2O + 1-acylglycerophosphocholine (18:1) → H+ + oleate + sn-glycero-3-phosphocholine in the cytoplasm. LPC phospholipase B (18:1), ER membrane, encoded by NTE1 [YML059C].
- diglyceride (1-16:0, 2-18:1) + CDP-ethanolamine → H+ + CMP + phosphatidylethanolamine (1-16:0, 2-18:1) in the cytoplasm. ethanolaminephosphotransferase (1-16:0, 2-18:1), ER membrane, encoded by EPT1 [YHR123W].
- S-adenosyl-L-methionine + phosphatidylethanolamine (1-16:0, 2-18:1) → H+ + S-adenosyl-L-homocysteine + phosphatidyl-N-methylethanolamine (1-16:0, 2-18:1) in the cytoplasm. PE methyltransferase (1-16:0, 2-18:1), ER membrane, encoded by CHO2 [YGR157W] or OPI3 [YJR073C].
- S-adenosyl-L-methionine + phosphatidyl-N-methylethanolamine (1-16:0, 2-18:1) → H+ + S-adenosyl-L-homocysteine + phosphatidyl-N,N-dimethylethanolamine (1-16:0, 2-18:1) in the cytoplasm. phosphatidyl-N-methylethanolamine methyltransferase (1-16:0, 2-18:1), ER membrane, encoded by OPI3 [YJR073C].
- S-adenosyl-L-methionine + phosphatidyl-N,N-dimethylethanolamine (1-16:0, 2-18:1) → H+ + S-adenosyl-L-homocysteine + phosphatidylcholine (1-16:0, 2-18:1) in the cytoplasm. phosphatidyl-N,N-dimethylethanolamine methyltransferase (1-16:0, 2-18:1), ER membrane, encoded by OPI3 [YJR073C].
- H2O + phosphatidylcholine (1-16:0, 2-18:1) → H+ + oleate + 1-acylglycerophosphocholine (16:0) in the cytoplasm. PC phospholipase B (1-16:0, 2-18:1), ER membrane, encoded by NTE1 [YML059C].
- diglyceride (1-18:1, 2-18:1) + CDP-ethanolamine → H+ + CMP + phosphatidylethanolamine (1-18:1, 2-18:1) in the cytoplasm. ethanolaminephosphotransferase (1-18:1, 2-18:1), ER membrane, encoded by EPT1 [YHR123W].
- S-adenosyl-L-methionine + phosphatidylethanolamine (1-18:1, 2-18:1) → H+ + S-adenosyl-L-homocysteine + phosphatidyl-N-methylethanolamine (1-18:1, 2-18:1) in the cytoplasm. PE methyltransferase (1-18:1, 2-18:1), ER membrane, encoded by CHO2 [YGR157W] or OPI3 [YJR073C].
- S-adenosyl-L-methionine + phosphatidyl-N-methylethanolamine (1-18:1, 2-18:1) → H+ + S-adenosyl-L-homocysteine + phosphatidyl-N,N-dimethylethanolamine (1-18:1, 2-18:1) in the cytoplasm. phosphatidyl-N-methylethanolamine methyltransferase (1-18:1, 2-18:1), ER membrane, encoded by OPI3 [YJR073C].
- S-adenosyl-L-methionine + phosphatidyl-N,N-dimethylethanolamine (1-18:1, 2-18:1) → H+ + S-adenosyl-L-homocysteine + phosphatidylcholine (1-18:1, 2-18:1) in the cytoplasm. phosphatidyl-N,N-dimethylethanolamine methyltransferase (1-18:1, 2-18:1), ER membrane, encoded by OPI3 [YJR073C].
- H2O + phosphatidylcholine (1-18:1, 2-18:1) → H+ + oleate + 1-acylglycerophosphocholine (18:1) in the cytoplasm. PC phospholipase B (1-18:1, 2-18:1), ER membrane, encoded by NTE1 [YML059C].
- H2O + cardiolipin (1-16:0, 2-16:1, 3-18:0, 4-16:1) → H+ + palmitate + monolysocardiolipin (2-16:1, 3-18:0, 4-16:1) in the cytoplasm. CL (1-16:0, 2-16:1, 3-18:0, 4-16:1) phospholipase (1-position), mitochondrial membrane, encoded by CLD1 [YGR110W].
- monolysocardiolipin (2-16:1, 3-18:0, 4-16:1) + phosphatidylcholine (1-18:1, 2-16:1) ⇌ cardiolipin (1-16:1, 2-16:1, 3-18:0, 4-16:1) + 1-acylglycerophosphocholine (18:1) in the cytoplasm. MLCL (2-16:1, 3-18:0, 4-16:1):PC (1-18:1, 2-16:1) acyltransferase, mitochondrial membrane, encoded by TAZ1 [YPR140W].
- monolysocardiolipin (2-16:1, 3-18:1, 4-16:1) + phosphatidylcholine (1-18:1, 2-18:1) ⇌ cardiolipin (1-18:1, 2-16:1, 3-18:1, 4-16:1) + 1-acylglycerophosphocholine (18:1) in the cytoplasm. MLCL (2-16:1, 3-18:1, 4-16:1):PC (1-18:1, 2-18:1) acyltransferase, mitochondrial membrane, encoded by TAZ1 [YPR140W].
- monolysocardiolipin (1-18:1, 2-16:1, 4-16:1) + phosphatidylcholine (1-16:0, 2-18:1) ⇌ cardiolipin (1-18:1, 2-16:1, 3-18:1, 4-16:1) + 1-acylglycerophosphocholine (16:0) in the cytoplasm. MLCL (1-18:1, 2-16:1, 4-16:1):PC (1-16:0, 2-18:1) acyltransferase, mitochondrial membrane, encoded by TAZ1 [YPR140W].
- monolysocardiolipin (1-18:1, 2-16:1, 4-16:1) + phosphatidylcholine (1-16:0, 2-16:1) ⇌ cardiolipin (1-18:1, 2-16:1, 3-16:1, 4-16:1) + 1-acylglycerophosphocholine (16:0) in the cytoplasm. MLCL (1-18:1, 2-16:1, 4-16:1):PC (1-16:0, 2-16:1) acyltransferase, mitochondrial membrane, encoded by TAZ1 [YPR140W].
- 1-acylglycerophosphocholine (16:0) + palmitoleoyl-CoA(4-) → phosphatidylcholine (1-16:0, 2-16:1) + CoA in the cytoplasm. lysoPC acyltransferase (1-16:0, 2-16:1), mitochondrial membrane, no gene assigned.
- 1-acylglycerophosphocholine (16:0) + oleoyl-CoA → phosphatidylcholine (1-16:0, 2-18:1) + CoA in the cytoplasm. lysoPC acyltransferase (1-16:0, 2-18:1), mitochondrial membrane, no gene assigned.
- monolysocardiolipin (2-16:1, 3-16:1, 4-18:1) + phosphatidylcholine (1-18:1, 2-18:1) ⇌ cardiolipin (1-18:1, 2-16:1, 3-16:1, 4-18:1) + 1-acylglycerophosphocholine (18:1) in the cytoplasm. MLCL (2-16:1, 3-16:1, 4-18:1):PC (1-18:1, 2-18:1) acyltransferase, mitochondrial membrane, encoded by TAZ1 [YPR140W].
- 1-acylglycerophosphocholine (18:1) + palmitoleoyl-CoA(4-) → phosphatidylcholine (1-18:1, 2-16:1) + CoA in the cytoplasm. lysoPC acyltransferase (1-18:1, 2-16:1), mitochondrial membrane, no gene assigned.
- 1-acylglycerophosphocholine (18:1) + oleoyl-CoA → phosphatidylcholine (1-18:1, 2-18:1) + CoA in the cytoplasm. lysoPC acyltransferase (1-18:1, 2-18:1), mitochondrial membrane, no gene assigned.
- H2O + cardiolipin (1-18:0, 2-16:1, 3-18:0, 4-16:1) → H+ + monolysocardiolipin (2-16:1, 3-18:0, 4-16:1) + stearate in the cytoplasm. CL (1-18:0, 2-16:1, 3-18:0, 4-16:1) phospholipase (1-position), mitochondrial membrane, encoded by CLD1 [YGR110W].
- H2O + cardiolipin (1-16:0, 2-18:1, 3-16:0, 4-16:1) → H+ + palmitate + monolysocardiolipin (2-18:1, 3-16:0, 4-16:1) in the cytoplasm. CL (1-16:0, 2-18:1, 3-16:0, 4-16:1) phospholipase (1-position), mitochondrial membrane, encoded by CLD1 [YGR110W].
- H2O + cardiolipin (1-18:0, 2-16:1, 3-16:0, 4-16:1) → H+ + palmitate + monolysocardiolipin (1-18:0, 2-16:1, 4-16:1) in the cytoplasm. CL (1-18:0, 2-16:1, 3-16:0, 4-16:1) phospholipase (3-position), mitochondrial membrane, encoded by CLD1 [YGR110W].
- H2O + cardiolipin (1-16:1, 2-18:1, 3-16:0, 4-16:1) → H+ + palmitate + monolysocardiolipin (1-16:1, 2-18:1, 4-16:1) in the cytoplasm. CL (1-16:1, 2-18:1, 3-16:0, 4-16:1) phospholipase (3-position), mitochondrial membrane, encoded by CLD1 [YGR110W].
- H2O + phosphatidylethanolamine (1-16:0, 2-16:1) → H+ + palmitoleate + 1-acylglycerophosphoethanolamine (16:0) in the cytoplasm. PE phospholipase B (1-16:0, 2-16:1), cell envelope, encoded by PLB2 [YMR006C] or PLB1 [YMR008C].
- H2O + 1-acylglycerophosphoethanolamine (16:0) → H+ + palmitate + sn-glycero-3-phosphoethanolamine in the cytoplasm. LPE phospholipase B (16:0), cell envelope, encoded by PLB2 [YMR006C] or PLB1 [YMR008C].
- H2O + phosphatidylethanolamine (1-16:1, 2-16:1) → H+ + palmitoleate + 1-acylglycerophosphoethanolamine (16:1) in the cytoplasm. PE phospholipase B (1-16:1, 2-16:1), cell envelope, encoded by PLB2 [YMR006C] or PLB1 [YMR008C].
- H2O + 1-acylglycerophosphoethanolamine (16:1) → H+ + palmitoleate + sn-glycero-3-phosphoethanolamine in the cytoplasm. LPE phospholipase B (16:1), cell envelope, encoded by PLB2 [YMR006C] or PLB1 [YMR008C].
- H2O + phosphatidylethanolamine (1-18:0, 2-16:1) → H+ + palmitoleate + 1-acylglycerophosphoethanolamine (18:0) in the cytoplasm. PE phospholipase B (1-18:0, 2-16:1), cell envelope, encoded by PLB2 [YMR006C] or PLB1 [YMR008C].
- H2O + 1-acylglycerophosphoethanolamine (18:0) → H+ + stearate + sn-glycero-3-phosphoethanolamine in the cytoplasm. LPE phospholipase B (18:0), cell envelope, encoded by PLB2 [YMR006C] or PLB1 [YMR008C].
- H2O + phosphatidylethanolamine (1-18:1, 2-16:1) → H+ + palmitoleate + 1-acylglycerophosphoethanolamine (18:1) in the cytoplasm. PE phospholipase B (1-18:1, 2-16:1), cell envelope, encoded by PLB2 [YMR006C] or PLB1 [YMR008C].
- H2O + 1-acylglycerophosphoethanolamine (18:1) → H+ + oleate + sn-glycero-3-phosphoethanolamine in the cytoplasm. LPE phospholipase B (18:1), cell envelope, encoded by PLB2 [YMR006C] or PLB1 [YMR008C].
- H2O + phosphatidylethanolamine (1-16:0, 2-18:1) → H+ + oleate + 1-acylglycerophosphoethanolamine (16:0) in the cytoplasm. PE phospholipase B (1-16:0, 2-18:1), cell envelope, encoded by PLB2 [YMR006C] or PLB1 [YMR008C].
- H2O + phosphatidylethanolamine (1-16:1, 2-18:1) → H+ + oleate + 1-acylglycerophosphoethanolamine (16:1) in the cytoplasm. PE phospholipase B (1-16:1, 2-18:1), cell envelope, encoded by PLB2 [YMR006C] or PLB1 [YMR008C].
- H2O + phosphatidylethanolamine (1-18:0, 2-18:1) → H+ + oleate + 1-acylglycerophosphoethanolamine (18:0) in the cytoplasm. PE phospholipase B (1-18:0, 2-18:1), cell envelope, encoded by PLB2 [YMR006C] or PLB1 [YMR008C].
- H2O + phosphatidylethanolamine (1-18:1, 2-18:1) → H+ + oleate + 1-acylglycerophosphoethanolamine (18:1) in the cytoplasm. PE phospholipase B (1-18:1, 2-18:1), cell envelope, encoded by PLB2 [YMR006C] or PLB1 [YMR008C].
- H2O + phosphatidyl-L-serine (1-16:0, 2-16:1) → H+ + palmitoleate + 1-acylglycerophosphoserine (16:0) in the cytoplasm. PS phospholipase B (1-16:0, 2-16:1), cell envelope, encoded by PLB2 [YMR006C] or PLB3 [YOL011W].
- H2O + 1-acylglycerophosphoserine (16:0) → H+ + palmitate + sn-glycero-3-phosphoserine in the cytoplasm. LPS phospholipase B (16:0), cell envelope, encoded by PLB2 [YMR006C] or PLB3 [YOL011W].
- H2O + phosphatidyl-L-serine (1-16:1, 2-16:1) → H+ + palmitoleate + 1-acylglycerophosphoserine (16:1) in the cytoplasm. PS phospholipase B (1-16:1, 2-16:1), cell envelope, encoded by PLB2 [YMR006C] or PLB3 [YOL011W].
- H2O + 1-acylglycerophosphoserine (16:1) → H+ + palmitoleate + sn-glycero-3-phosphoserine in the cytoplasm. LPS phospholipase B (16:1), cell envelope, encoded by PLB2 [YMR006C] or PLB3 [YOL011W].
- H2O + phosphatidyl-L-serine (1-18:0, 2-16:1) → H+ + palmitoleate + 1-acylglycerophosphoserine (18:0) in the cytoplasm. PS phospholipase B (1-18:0, 2-16:1), cell envelope, encoded by PLB2 [YMR006C] or PLB3 [YOL011W].
- H2O + 1-acylglycerophosphoserine (18:0) → H+ + stearate + sn-glycero-3-phosphoserine in the cytoplasm. LPS phospholipase B (18:0), cell envelope, encoded by PLB2 [YMR006C] or PLB3 [YOL011W].
- H2O + phosphatidyl-L-serine (1-18:1, 2-16:1) → H+ + palmitoleate + 1-acylglycerophosphoserine (18:1) in the cytoplasm. PS phospholipase B (1-18:1, 2-16:1), cell envelope, encoded by PLB2 [YMR006C] or PLB3 [YOL011W].
- H2O + 1-acylglycerophosphoserine (18:1) → H+ + oleate + sn-glycero-3-phosphoserine in the cytoplasm. LPS phospholipase B (18:1), cell envelope, encoded by PLB2 [YMR006C] or PLB3 [YOL011W].
- H2O + phosphatidyl-L-serine (1-16:0, 2-18:1) → H+ + oleate + 1-acylglycerophosphoserine (16:0) in the cytoplasm. PS phospholipase B (1-16:0, 2-18:1), cell envelope, encoded by PLB2 [YMR006C] or PLB3 [YOL011W].
- H2O + phosphatidyl-L-serine (1-16:1, 2-18:1) → H+ + oleate + 1-acylglycerophosphoserine (16:1) in the cytoplasm. PS phospholipase B (1-16:1, 2-18:1), cell envelope, encoded by PLB2 [YMR006C] or PLB3 [YOL011W].
- H2O + phosphatidyl-L-serine (1-18:0, 2-18:1) → H+ + oleate + 1-acylglycerophosphoserine (18:0) in the cytoplasm. PS phospholipase B (1-18:0, 2-18:1), cell envelope, encoded by PLB2 [YMR006C] or PLB3 [YOL011W].
- H2O + phosphatidyl-L-serine (1-18:1, 2-18:1) → H+ + oleate + 1-acylglycerophosphoserine (18:1) in the cytoplasm. PS phospholipase B (1-18:1, 2-18:1), cell envelope, encoded by PLB2 [YMR006C] or PLB3 [YOL011W].
- 1-phosphatidyl-1D-myo-inositol (1-16:1, 2-18:1) + H2O → H+ + oleate + 1-acylglycerophosphoinositol (16:1) in the cytoplasm. PI phospholipase B (1-16:1, 2-18:1), cell envelope, encoded by PLB3 [YOL011W].
- H2O + 1-acylglycerophosphoinositol (16:1) → 2 H+ + palmitoleate + 1-(sn-glycero-3-phospho)-1D-myo-inositol in the cytoplasm. LPI phospholipase B (16:1), cell envelope, encoded by PLB3 [YOL011W]. model.S(600,1753) curated (PR #222)
- H2O + phosphatidylglycerol (1-16:0, 2-16:1) → 2 H+ + glycerol 3-phosphate + diglyceride (1-16:0, 2-16:1) in the cytoplasm. PG phospholipase C (1-16:0, 2-16:1), mitochondrial membrane, encoded by PGC1 [YPL206C]. model.S(1588,1772) curated (PR #222)
- H2O + phosphatidylglycerol (1-16:1, 2-16:1) → 2 H+ + glycerol 3-phosphate + diglyceride (1-16:1, 2-16:1) in the cytoplasm. PG phospholipase C (1-16:1, 2-16:1), mitochondrial membrane, encoded by PGC1 [YPL206C]. model.S(1588,1773) curated (PR #222)
- H2O + phosphatidylglycerol (1-18:0, 2-16:1) → 2 H+ + glycerol 3-phosphate + diglyceride (1-18:0, 2-16:1) in the cytoplasm. PG phospholipase C (1-18:0, 2-16:1), mitochondrial membrane, encoded by PGC1 [YPL206C]. model.S(1588,1774) curated (PR #222)
- H2O + phosphatidylglycerol (1-18:1, 2-16:1) → 2 H+ + glycerol 3-phosphate + diglyceride (1-18:1, 2-16:1) in the cytoplasm. PG phospholipase C (1-18:1, 2-16:1), mitochondrial membrane, encoded by PGC1 [YPL206C]. model.S(1588,1775) curated (PR #222)
- H2O + phosphatidylglycerol (1-16:0, 2-18:1) → 2 H+ + glycerol 3-phosphate + diglyceride (1-16:0, 2-18:1) in the cytoplasm. PG phospholipase C (1-16:0, 2-18:1), mitochondrial membrane, encoded by PGC1 [YPL206C]. model.S(1588,1776) curated (PR #222)
- H2O + phosphatidylglycerol (1-16:1, 2-18:1) → 2 H+ + glycerol 3-phosphate + diglyceride (1-16:1, 2-18:1) in the cytoplasm. PG phospholipase C (1-16:1, 2-18:1), mitochondrial membrane, encoded by PGC1 [YPL206C]. model.S(1588,1777) curated (PR #222)
- H+ + H2O + phosphatidylcholine (1-16:1, 2-18:1) → choline + phosphatidate (1-16:1, 2-18:1) in the cytoplasm. PC phospholipase D (1-16:1, 2-18:1), cell envelope, encoded by SPO14 [YKR031C]. model.S(600,1783) curated (PR #222)
- H+ + H2O + phosphatidylcholine (1-18:0, 2-18:1) → choline + phosphatidate (1-18:0, 2-18:1) in the cytoplasm. PC phospholipase D (1-18:0, 2-18:1), cell envelope, encoded by SPO14 [YKR031C]. model.S(600,1784) curated (PR #222)
- H2O + 1-oleoyl-sn-glycerol → glycerol + H+ + oleate in the cytoplasm. Putative esterase YMR210W (EC 3.1.1.-), encoded by MGL2 [YMR210W]. added after new annotation (PR #142)
- FAD + glycerol 3-phosphate + H+ → dihydroxyacetone phosphate + FADH2 in the cytoplasm. glycerol-3-phosphate dehydrogenase (fad), encoded by GUT2 [YIL155C]. model.S(606,384) curated (PR #222)
- dihydroxyacetone phosphate + H+ + NADH → glycerol 3-phosphate + NAD in the cytoplasm. glycerol-3-phosphate dehydrogenase (NAD), encoded by GPD2 [YOL059W].
- H2O + cardiolipin (1-16:1, 2-16:1, 3-16:0, 4-18:1) → H+ + palmitate + monolysocardiolipin (1-16:1, 2-16:1, 4-18:1) in the cytoplasm. CL (1-16:1, 2-16:1, 3-16:0, 4-18:1) phospholipase (3-position), mitochondrial membrane, encoded by CLD1 [YGR110W].
- monolysocardiolipin (1-16:1, 2-16:1, 4-18:1) + phosphatidylcholine (1-18:0, 2-16:1) ⇌ cardiolipin (1-16:1, 2-16:1, 3-16:1, 4-18:1) + 1-acylglycerophosphocholine (18:0) in the cytoplasm. MLCL (1-16:1, 2-16:1, 4-18:1):PC (1-18:0, 2-16:1) acyltransferase, mitochondrial membrane, encoded by TAZ1 [YPR140W].
- monolysocardiolipin (2-16:1, 3-16:0, 4-18:1) + phosphatidylcholine (1-18:0, 2-16:1) ⇌ cardiolipin (1-16:1, 2-16:1, 3-16:0, 4-18:1) + 1-acylglycerophosphocholine (18:0) in the cytoplasm. MLCL (2-16:1, 3-16:0, 4-18:1):PC (1-18:0, 2-16:1) acyltransferase, mitochondrial membrane, encoded by TAZ1 [YPR140W].
- 1-acylglycerophosphocholine (18:0) + palmitoleoyl-CoA(4-) → phosphatidylcholine (1-18:0, 2-16:1) + CoA in the cytoplasm. lysoPC acyltransferase (1-18:0, 2-16:1), mitochondrial membrane, no gene assigned.
- 1-acylglycerophosphocholine (18:0) + oleoyl-CoA → phosphatidylcholine (1-18:0, 2-18:1) + CoA in the cytoplasm. lysoPC acyltransferase (1-18:0, 2-18:1), mitochondrial membrane, no gene assigned.
- monolysocardiolipin (2-16:1, 3-18:1, 4-16:1) + phosphatidylcholine (1-16:1, 2-16:1) ⇌ cardiolipin (1-16:1, 2-16:1, 3-18:1, 4-16:1) + 1-acylglycerophosphocholine (16:1) in the cytoplasm. MLCL (2-16:1, 3-18:1, 4-16:1):PC (1-16:1, 2-16:1) acyltransferase, mitochondrial membrane, encoded by TAZ1 [YPR140W].
- 1-acylglycerophosphocholine (16:1) + palmitoleoyl-CoA(4-) → phosphatidylcholine (1-16:1, 2-16:1) + CoA in the cytoplasm. lysoPC acyltransferase (1-16:1, 2-16:1), mitochondrial membrane, no gene assigned.
- 1-acylglycerophosphocholine (16:1) + oleoyl-CoA → phosphatidylcholine (1-16:1, 2-18:1) + CoA in the cytoplasm. lysoPC acyltransferase (1-16:1, 2-18:1), mitochondrial membrane, no gene assigned.